Fructose and mannose metabolism in Actinomyces naeslundii
Subsystem of 1655.52 (emmamglass/PATHGENN), a genome-scale metabolic model of Actinomyces naeslundii. It holds 18 reactions and 34 genes.
The model file names no subsystems; reactions are grouped by the subsystem or pathway that their identifiers have in BiGG, VMH, KEGG or MetaCyc, so a group may be only a fragment of its pathway.
The model names genes by KEGG entries, such as ane:AN27039_1248. These are probably homologs, not this organism's own genes.

reaction | equation | compartment | EC | gene rule | PMID
rxn15351_c: Protein-N(pai)-phosphohistidine:sugar N(pai)-phosphotransferase | beta-D-Mannose + Protein N-pros-phosphohistidine <=> D-mannose-6-phosphate + Protein histidine | cytosol | 2.7.1.69 | ane:AN27039_1248 or aos:AXE84_05905 or ane:AN27039_1249 or ane:AN27039_1247 or ane:AN27039_1250 | -
rxn32754_c: D-Mannose 6-phosphate 1,6-phosphomutase | D-Mannose1-phosphate <=> D-mannose-6-phosphate | cytosol | 5.4.2.8 | ane:AN27039_0072 or air:NCTC12972_01066 or ahw:NCTC11636_00156 or aos:AXE84_01170 | -
rxn32684_c: D-mannose-6-phosphate aldose-ketose-isomerase | D-mannose-6-phosphate <=> 6-O-phosphonato-beta-D-fructofuranose | cytosol | 5.3.1.8 | ane:AN27039_1781 | -
rxn15298_c: Diphosphate:Beta-D-Fructose-6-Phosphate 1-Phosphotransferase | PPi + 6-O-phosphonato-beta-D-fructofuranose <=> Phosphate + H+ + 1,6-di-O-phosphonato-beta-D-fructofuranose | cytosol | 2.7.1.90 | aos:AXE84_11810 or aos:AXE84_11085 or ane:AN27039_2676 or ane:AN27039_2883 | -
rxn32658_c: ATP:D-fructose 6-phosphotransferase | ATP + D-Fructose <=> ADP + H+ + 6-O-phosphonato-beta-D-fructofuranose | cytosol | 2.7.1.1, 2.7.1.4 | ane:AN27039_0509 | -
rxn06348_c: Protein-N(pai)-phosphohistidine:sugar N(pai)-phosphotransferase | D-Fructose + Protein N-pros-phosphohistidine <=> D-fructose-1-phosphate + Protein histidine | cytosol | 2.7.1.69 | ane:AN27039_0545 or aos:AXE84_03080 | -
rxn30019_c: Fructose-1-Phosphate Kinase | ATP + D-fructose-1-phosphate <=> ADP + H+ + D-fructose-1,6-bisphosphate | cytosol | 2.7.1.56 | aos:AXE84_03085 | -
rxn38459_c: D-Fructose 1-phosphate D-glyceraldehyde-3-phosphate-lyase | D-fructose-1-phosphate <=> D-Glyceraldehyde + Glycerone-phosphate | cytosol | 4.1.2.13 | ane:AN27039_0597 | -
rxn31851_c: L-Fuculose-1-Phosphate Lactaldehyde-Lyase | L-Fuculose1-phosphate <=> L-Lactaldehyde + Glycerone-phosphate | cytosol | 4.1.2.17 | ane:AN27039_3052 or rpne:NCTC8284_00979 | -
rxn06224_c: Protein-N(pai)-phosphohistidine:sugar N(pai)-phosphotransferase | D-Mannitol + Protein N-pros-phosphohistidine <=> 1-O-phosphonato-D-mannitol + Protein histidine | cytosol | 2.7.1.69 | dat:HRM2_08670 | -
rxn33633_c: Mannose-1-Phosphate Guanylyltransferase | GTP + D-Mannose1-phosphate => GDP-mannose + PPi | cytosol | 2.7.7.13 | ane:AN27039_0094 or ful:C4N20_04100 | -
rxn15088_c: beta-D-Fructan fructohydrolase | Levan + H2O <=> D-Fructose | cytosol | 3.2.1.80 | ane:AN27039_1239 or marf:CJ739_2575 or ane:AN27039_0110 or aos:AXE84_05875 | -
rxn00629_c: D-Mannitol:NAD+ 2-oxidoreductase | D-Mannitol + NAD <=> NADH + H+ + D-Fructose | cytosol | 1.1.1.11, 1.1.1.124, 1.1.1.138 | ane:AN27039_0400 | -
rxn02263_c: L-Fucose Aldose-Ketose-Isomerase | L-Fucose <=> L-Fuculose | cytosol | 5.3.1.25, 5.3.1.3 | ane:AN27039_3051 | -
rxn02439_c: GDP-6-deoxy-D-talose:NADP+ 4-oxidoreductase | GDP-6-deoxy-D-talose + NADP <=> GDP-4-dehydro-D-rhamnose + NADPH + H+ | cytosol | 1.1.1.135 | bhy:BHWA1_02680 | -
rxn02437_c: GDP-6-deoxy-D-talose:NAD+ 4-oxidoreductase | GDP-6-deoxy-D-talose + NAD <=> NADH + H+ + GDP-4-dehydro-D-rhamnose | cytosol | 1.1.1.135 | bhy:BHWA1_02680 | -
rxn08113_c: D-Allose-6-Phosphate Aldose-Ketose-Isomerase | D-Allose 6-phosphate <=> Allulose 6-phosphate | cytosol | 5.3.1.- | ane:AN27039_2076 or aos:AXE84_06960 | -
rxn02161_c: ATP:L-rhamnulose 1-phosphotransferase | L-Rhamnulose + ATP <=> L-Rhamnulose 1-phosphate + ADP + H+ | cytosol | 2.7.1.5 | ane:AN27039_3050 | -